Path2Models BMID000000142237: Nicotinate and nicotinamide metabolism
Organism: Tetrapisispora phaffii (strain ATCC 24235 / CBS 4417 / NBRC 1672 / NRRL Y-8282 / UCD 70-5)
13 reactions and 8 genes.
The model assigns no subsystems; reactions are grouped by the KEGG pathway of their KEGG reaction, so a group may be only a fragment of its pathway. Arrows are two-way because the pipeline did not curate directions.

- 2 H(+) + 5-phosphoribosyl diphosphate + quinolinate(2-) <=> diphosphate(3-) + CO(2) + nicotinate beta-D-ribonucleotide in the intracellular. Nicotinate-nucleotide:pyrophosphate phosphoribosyltransferase (carboxylating) (EC 2.4.2.19), encoded by BNA6 [TPHA_0G03620].
- H(+) + nicotinate beta-D-ribonucleotide + ADP <=> beta-D-ribosylnicotinate + ATP in the intracellular. ATP:beta-D-ribosylnicotinate 5-phosphotransferase (EC 2.7.1.173), encoded by NRK1 [TPHA_0I01410].
- H(+) + nicotinate + alpha-D-ribose 1-phosphate(2-) <=> beta-D-ribosylnicotinate + phosphate in the intracellular. Nicotinate D-ribonucleoside:orthophosphate ribosyltransferase (EC 2.4.2.1), encoded by PNP1 [TPHA_0F02880].
- H(+) + nicotinate + beta-D-ribose <=> beta-D-ribosylnicotinate + H2O in the intracellular. nicotinate D-ribonucleoside ribohydrolase (EC 3.2.2.3), encoded by URH1 [TPHA_0E02120].
- H(+) + nicotinate beta-D-ribonucleotide + ATP <=> diphosphate(3-) + deamido-NAD(2-) in the intracellular. ATP:nicotinamide-nucleotide adenylyltransferase (EC 2.7.7.1, 2.7.7.18), encoded by NMA1 [TPHA_0F00880].
- H2O + ATP + deamido-NAD(2-) + L-glutamine zwitterion <=> H(+) + diphosphate(3-) + AMP + NAD(+) + L-glutamate in the intracellular. Deamido-NAD+:L-glutamine amido-ligase (AMP-forming) (EC 6.3.1.5, 6.3.5.1), encoded by QNS1 [TPHA_0D02100].
- H(+) + ATP + beta-nicotinamide D-ribonucleotide <=> diphosphate(3-) + NAD(+) in the intracellular. ATP:nicotinamide-nucleotide adenylyltransferase (EC 2.7.7.1, 2.7.7.18), encoded by NMA1 [TPHA_0F00880].
- H(+) + diphosphate(3-) + AMP + NAD(+) <=> NH4(+) + ATP + deamido-NAD(2-) in the intracellular. deamido-NAD+:ammonia ligase (AMP-forming) (EC 6.3.1.5, 6.3.5.1), encoded by QNS1 [TPHA_0D02100].
- H2O + nicotinamide <=> NH4(+) + nicotinate in the intracellular. Nicotinamide amidohydrolase (EC 3.5.1.19), encoded by PNC1 [TPHA_0F00510].
- H(+) + nicotinate + 5-phosphoribosyl diphosphate <=> diphosphate(3-) + nicotinate beta-D-ribonucleotide in the intracellular. Nicotinate D-ribonucleotide:diphosphate phosphoribosyltransferase (EC 2.4.2.11), encoded by NPT1 [TPHA_0B02820].
- H(+) + beta-nicotinamide D-ribonucleotide + ADP <=> beta-nicotinamide D-riboside + ATP in the intracellular. ATP:N-ribosylnicotinamide 5'-phosphotransferase (EC 2.7.1.22), encoded by NRK1 [TPHA_0I01410].
- H(+) + nicotinamide + alpha-D-ribose 1-phosphate(2-) <=> beta-nicotinamide D-riboside + phosphate in the intracellular. N-Ribosylnicotinamide:orthophosphate ribosyltransferase (EC 2.4.2.1), encoded by PNP1 [TPHA_0F02880].
- H(+) + nicotinamide + beta-D-ribose <=> beta-nicotinamide D-riboside + H2O in the intracellular. N-ribosylnicotinamide ribohydrolase (EC 3.2.2.1, 3.2.2.3), encoded by URH1 [TPHA_0E02120].

Genes: BNA6, NRK1, PNP1, NMA1, QNS1, NPT1, PNC1, URH1